Lactobacillus helveticus H9 (Tjmoutinho/Lactobacillus), a genome-scale metabolic model of Lactobacillus helveticus H9: subsystems with one or two reactions
The model file names no subsystems; reactions are grouped by the subsystem or pathway that their identifiers have in BiGG, VMH, KEGG or MetaCyc, so a group may be only a fragment of its pathway.

Limonene and pinene degradation
- H2O + NAD + trans-2-Methyl-5-isopropylhexa-2,5-dienal <-> NADH + 2 H+ + trans-2-Methyl-5-isopropylhexa-2,5-dienoic acid in the cytosol. trans-2-Methyl-5-isopropylhexa-2,5-dienal dehydrogenase (EC 1.2.1.-), encoded by 767456_._3_._peg_._897.
- H2O + NAD + cis-2-Methyl-5-isopropylhexa-2,5-dienal <-> NADH + 2 H+ + cis-2-Methyl-5-isopropylhexa-2,5-dienoic acid in the cytosol. cis-2-Methyl-5-isopropylhexa-2,5-dienal dehydrogenase (EC 1.2.1.-), encoded by 767456_._3_._peg_._897.

S-adenosyl-L-methionine cycle I
- S-Ribosylhomocysteine -> Homocysteine + 4-5-dihydroxy-2-3-pentanedione in the cytosol. S-ribosylhomocysteine lyase (EC 4.4.1.21), encoded by 767456_._3_._peg_._1918.

Methane metabolism
- ATP + D-fructose-6-phosphate <-> ADP + H+ + D-fructose-1,6-bisphosphate in the cytosol. ATP:D-fructose-6-phosphate 1-phosphotransferase (EC 2.7.1.11), encoded by 767456_._3_._peg_._1025 or (767456_._3_._peg_._2066 or 767456_._3_._peg_._2067).
- D-fructose-1,6-bisphosphate <-> Glycerone-phosphate + Glyceraldehyde3-phosphate in the cytosol. D-fructose-1,6-bisphosphate D-glyceraldehyde-3-phosphate-lyase (glycerone-phosphate-forming) (EC 4.1.2.13), encoded by 767456_._3_._peg_._1681.

(aminomethyl)phosphonate degradation
- H2O + PPi -> 2 Phosphate + H+ in the cytosol. diphosphate phosphohydrolase (EC 3.6.1.1), encoded by 767456_._3_._peg_._1206.

beta-Alanine metabolism
- H2O + N-Acetyl-beta-alanine <-> Acetate + beta-Alanine in the cytosol. N-Acetyl-beta-alanine amidohydrolase (EC 3.5.1.21), encoded by 767456_._3_._peg_._492.

Phosphonate and phosphinate metabolism
- CTP + Ciliatine <-> PPi + H+ + CMPciliatine in the cytosol. CTP:ethanolamine-phosphate cytidylyltransferase (EC 2.7.7.14), encoded by 767456_._3_._peg_._1594.

Taurine and hypotaurine metabolism
- ATP + Acetate <-> ADP + Acetylphosphate in the cytosol. ATP:acetate phosphotransferase (EC 2.7.2.1, 2.7.2.15), encoded by 767456_._3_._peg_._473 or 767456_._3_._peg_._756.
- Phosphate + Acetyl-CoA <-> CoA + Acetylphosphate in the cytosol. acetyl-CoA:phosphate acetyltransferase (EC 2.3.1.8), encoded by 767456_._3_._peg_._721.

pyruvate fermentation to opines
- H2O + NAD + beta-Alanopine <-> NADH + Pyruvate + H+ + beta-Alanine in the cytosol. N-(D-1-carboxyethyl)-beta-alanine:NAD+ oxidoreductase (beta-alanine-forming) (EC 1.5.1.26), encoded by 767456_._3_._peg_._934.

Phenylalanine metabolism
- NAD + CoA + Acetaldehyde <-> NADH + Acetyl-CoA + H+ in the cytosol. acetaldehyde:NAD+ oxidoreductase (CoA-acetylating) (EC 1.2.1.10), encoded by 767456_._3_._peg_._466.
- L-Phenylalanine + H+ -> CO2 + Phenethylamine in the cytosol. L-phenylalanine carboxy-lyase (phenylethylamine-forming) (EC 4.1.1.28, 4.1.1.53), encoded by 767456_._3_._peg_._1153.

Fatty Acid Degradation
- 2 Acetyl-CoA <-> CoA + Acetoacetyl-CoA in the cytosol. Acetyl-CoA:acetyl-CoA C-acetyltransferase (EC 2.3.1.9), encoded by 767456_._3_._peg_._638 or 767456_._3_._peg_._638.
- NAD + 1-Alcohol <-> NADH + H+ + RCHO in the cytosol. primary_alcohol:NAD+ oxidoreductase (EC 1.1.1.1, 1.1.1.71), encoded by 767456_._3_._peg_._466.

L-proline biosynthesis II (from arginine)
- H2O + 2 H+ + Citrulline <-> CO2 + NH3 + Ornithine in the cytosol. L-Citrulline N5-carbamoyldihydrolase (EC 3.5.1.20), encoded by 767456_._3_._peg_._930 or 767456_._3_._peg_._931.

poly(ribitol phosphate) wall teichoic acid biosynthesis I (B. subtilis)
- UDP-N-acetyl-D-mannosamine + Undecaprenyl diphospho N-acetyl-glucosamine <-> UDP + N-Acetyl-beta-D-mannosaminyl-1,4-N-acetyl-D- glucosaminyldiphosphoundecaprenol in the cytosol. UDP-N-acetyl-D-mannosamine:N-acetyl-beta-D-glucosaminyldiphosphoundecaprenol beta-1,4-N-acetylmannosaminyltransferase (EC 2.4.1.187), encoded by 767456_._3_._peg_._516.

Steroid biosynthesis
- S-Adenosyl-L-methionine + Cycloartenol <-> S-Adenosyl-homocysteine + H+ + 24-Methylenecycloartanol in the cytosol. rxn07312 (EC 2.1.1.41), encoded by 767456_._3_._peg_._933.
- S-Adenosyl-L-methionine + Zymosterol <-> S-Adenosyl-homocysteine + H+ + Fecosterol in the cytosol. S-Adenosyl-L-methionine:zymosterol C-methyltransferase (EC 2.1.1.41), encoded by 767456_._3_._peg_._933.

fructan biosynthesis
- 2 Sucrose <-> D-Glucose + 1F-beta-D-Fructosylsucrose in the cytosol. sucrose:sucrose 1'-beta-D-fructosyltransferase (EC 2.4.1.99), encoded by 767456_._3_._peg_._518 or 767456_._3_._peg_._912.

glycerol degradation I
- Glycerol [cytosol] <-> Glycerol [extracellular]. glycerol transport in/out via diffusion reversible, encoded by 767456_._3_._peg_._1661.

citrate lyase activation
- ATP + Dephospho-CoA <-> Adenine + 2'-(5''-triphosphoribosyl)-3'-dephospho-CoA in the cytosol. ATP:3'-dephospho-CoA 5-triphosphoribosyltransferase (EC 2.4.2.52, 2.7.8.25), encoded by 767456_._3_._peg_._782.

Clavulanic acid biosynthesis
- L-Arginine + Glyceraldehyde3-phosphate <-> Phosphate + H+ + L-N2-(2-Carboxyethyl)arginine in the cytosol. rxn03762 (EC 2.5.1.66), encoded by 767456_._3_._peg_._233.

Riboflavin metabolism
- ATP + Riboflavin <-> ADP + FMN + H+ in the cytosol. ATP:riboflavin 5'-phosphotransferase (EC 2.7.1.26), encoded by 767456_._3_._peg_._1318 and 767456_._3_._peg_._1318.
- ATP + FMN -> PPi + FAD in the cytosol. ATP:FMN adenylyltransferase (EC 2.7.7.2), encoded by 767456_._3_._peg_._1318 and 767456_._3_._peg_._1318.

Carbon fixation in photosynthetic organisms
- Sedoheptulose 1,7-bisphosphate <-> Glycerone-phosphate + D-Erythrose4-phosphate in the cytosol. Sedoheptulose 1,7-bisphosphate D-glyceraldehyde-3-phosphate-lyase (EC 4.1.2.-, 4.1.2.13), encoded by 767456_._3_._peg_._1681.
- Phosphate + D-fructose-6-phosphate -> H2O + Acetylphosphate + D-Erythrose4-phosphate in the cytosol. D-fructose-6-phosphate D-erythrose-4-phosphate-lyase (adding phosphate; acetyl-phosphate-forming) (EC 4.1.2.22), encoded by 767456_._3_._peg_._616.

Synthesis and degradation of ketone bodies
- H2O + Acetyl-CoA + Acetoacetyl-CoA -> CoA + H+ + HMG-CoA in the cytosol. acetyl-CoA:acetoacetyl-CoA C-acetyltransferase (thioester-hydrolysing, carboxymethyl-forming) (EC 2.3.3.10, 4.1.3.5), encoded by 767456_._3_._peg_._640.

Phenylalanine, tyrosine and tryptophan biosynthesis
- NADP + Shikimate <-> NADPH + H+ + 3-Dehydroshikimate in the cytosol. Shikimate:NADP+ 3-oxidoreductase (EC 1.1.1.25, 1.1.1.282), encoded by 767456_._3_._peg_._1540.

Ether lipid metabolism
- CMP + 2 H+ + Plasmenylethanolamine <-> CDPethanolamine + 1-Alkenyl-2-acylglycerol in the cytosol. rxn07261 (EC 2.7.8.1), encoded by 767456_._3_._peg_._843.
- CDPethanolamine + 1-Alkyl-2-acylglycerol <-> CMP + 2 H+ + 1-Alkyl-2-acylglycerophosphoethanolamine in the cytosol. CDPethanolamine:1-alkyl-2-acylglycerol ethanolaminephosphotransferase (EC 2.7.8.1), encoded by 767456_._3_._peg_._843.

succinoglycan biosynthesis
- UDP-galactose + Undecaprenylphosphate <-> UMP + alpha-D-Galactosyl-diphosphoundecaprenol in the cytosol. UDP galactose:undecaprenyl-phosphate galactose phosphotransferase (EC 2.7.8.6), encoded by 767456_._3_._peg_._1816.

superpathway of chorismate metabolism
- H2O + GTP -> Formate + H+ + 7,8-Dihydroneopterin 3'-triphosphate in the cytosol. GTP 7,8-8,9-dihydrolase (EC 3.5.4.16), encoded by 767456_._3_._peg_._1165.
- 1-4-Dihydroxy-2-naphthoate + Farnesylfarnesylgeraniol -> CO2 + PPi + 2-Demethylmenaquinol 8 in the cytosol. 1,4-dihydroxy-2-naphthoate octaprenyltransferase (EC 2.5.1.74), no gene assigned.

Polycyclic aromatic hydrocarbon degradation
- H2O + NAD + 1-Hydroxy-2-naphthaldehyde <-> NADH + 2 H+ + 1-Hydroxy-2-naphthoate in the cytosol. rxn03921 (EC 1.2.1.-), encoded by 767456_._3_._peg_._897.
- H2O + NAD + o-Formylbenzoic acid <-> NADH + 2 H+ + Phthalate in the cytosol. 2-formylbenzoate:NAD+ oxidoreductase (EC 1.2.1.78), encoded by 767456_._3_._peg_._897.

Lysine degradation
- 2-Oxo-6-aminocaproate -> H2O + H+ + delta1-Piperideine-2-carboxylate in the cytosol. 6-Amino-2-oxohexanoate cyclation, no gene assigned.

Flavone and flavonol biosynthesis
- S-Adenosyl-L-methionine + Apigenin <-> S-Adenosyl-homocysteine + H+ + Acacetin in the cytosol. S-Adenosyl-L-methionine:5,7,4'-trihydroxyflavone 4'-O-methyltransferase (EC 2.1.1.75), encoded by 767456_._3_._peg_._1337.

Butanoate metabolism
- ACTN <-> (S)-Acetoin in the cytosol. (R)-Acetoin racemase (EC 5.1.2.4), encoded by 767456_._3_._peg_._1378.

Streptomycin biosynthesis
- ATP + Streptomycin <-> ADP + Streptomycin 6-phosphate in the cytosol. ATP:streptomycin 6-phosphotransferase (EC 2.7.1.72), encoded by 767456_._3_._peg_._2066 or 767456_._3_._peg_._2067.

rubber biosynthesis
- Isopentenyldiphosphate + Farnesyldiphosphate -> PPi + H+ + trans,trans,cis-Geranylgeranyl diphosphate in the cytosol. Farnesyl diphosphate:Isopentenyl diphosphate farnesyl cistransferase (EC 2.5.1.-), encoded by 767456_._3_._peg_._1330.

Nitrogen metabolism
- H2O + NADP + Nitrite <-> NADPH + H+ + Nitrate in the cytosol. nitrite:NADP+ oxidoreductase (EC 1.7.1.2, 1.7.1.3), encoded by 767456_._3_._peg_._2005.

sophoraflavanone G biosynthesis
- DMAPP + Leachianone G <-> PPi + H+ + Sophoraflavanone G in the cytosol. dimethylallyl-diphosphate:leachianone-G 2''-dimethylallyltransferase (EC 2.5.1.71), encoded by 767456_._3_._peg_._1567.

heterolactic fermentation
- NAD + 6-Phospho-D-gluconate <-> NADH + CO2 + D-Ribulose5-phosphate in the cytosol. rxn11040 (EC 1.1.1.343, 1.1.1.44), encoded by 767456_._3_._peg_._2091.

ATP biosynthesis
- ADP [cytosol] + Phosphate [cytosol] + 4 H+ [extracellular] <-> H2O [cytosol] + ATP [cytosol] + 3 H+ [cytosol]. F(1)-ATPase (EC 3.6.3.14, 7.1.2.2), encoded by 767456_._3_._peg_._786 and 767456_._3_._peg_._787 and 767456_._3_._peg_._788 and 767456_._3_._peg_._789 and 767456_._3_._peg_._790.

D-Alanine metabolism
- L-Alanine <-> D-Alanine in the cytosol. alanine racemase (EC 5.1.1.1), encoded by 767456_._3_._peg_._258 or 767456_._3_._peg_._1872.
- ATP + 2 D-Alanine -> ADP + Phosphate + H+ + Ala-Ala in the cytosol. D-AlanineD-Alanine ligase (ADP-forming) (EC 6.3.2.4), no gene assigned.

Citrate cycle (TCA cycle)
- L-Malate <-> H2O + Fumarate in the cytosol. (S)-malate hydro-lyase (fumarate-forming) (EC 4.2.1.2), encoded by 767456_._3_._peg_._944.

Lipopolysaccharide biosynthesis
- CTP + KDO -> PPi + H+ + CMP-KDO in the cytosol. CTP:3-deoxy-D-manno-octulosonate cytidylyltransferase (EC 2.7.7.38), encoded by 767456_._3_._peg_._1329.

superpathway of methylglyoxal degradation
- D-Lactate + Ubiquinone-8 -> Pyruvate + Ubiquinol-8 in the cytosol. D-lactate dehydrogenase (EC 1.1.-.-, 1.1.2.4, 1.1.5.-), encoded by 767456_._3_._peg_._61.

lactose degradation II
- H2O + 3-Ketolactose <-> beta-D-Glucose + 3-Keto-beta-D-galactose in the cytosol. 3-Ketolactose galactohydrolase (EC 3.2.1.23), encoded by 767456_._3_._peg_._1543 or 767456_._3_._peg_._1544.

Carotenoid biosynthesis
- Violaxanthin <-> Neoxanthin in the cytosol. violaxanthin-neoxanthin isomerase (epoxide-opening) (EC 5.3.99.9), encoded by 767456_._3_._peg_._193 or 767456_._3_._peg_._327.
- 9'-cis-Neoxanthin <-> 9-cis-Violaxanthin in the cytosol. violaxanthin-neoxanthin isomerase (epoxide-opening) (EC 5.3.99.9), encoded by 767456_._3_._peg_._193 or 767456_._3_._peg_._327.

Cyanoamino acid metabolism
- (Z)-Phenylacetaldehyde oxime <-> H2O + Benzyl cyanide in the cytosol. (Z)-phenylacetaldehyde-oxime hydro-lyase (EC 4.99.1.7), encoded by 767456_._3_._peg_._258.

Metabolism of xenobiotics by cytochrome P450
- NADH + H+ + Chloral hydrate <-> H2O + NAD + Trichloroethanol in the cytosol. Trichloroethanol:NAD+ oxidoreductase (EC 1.1.1.1), encoded by 767456_._3_._peg_._466.

Glycerolipid metabolism
- ATP + Glycerol <-> ADP + H+ + Glycerol-3-phosphate in the cytosol. ATP:glycerol 3-phosphotransferase (EC 2.7.1.30), encoded by 767456_._3_._peg_._1988 or 767456_._3_._peg_._1989.
- NAD + Glycerol <-> NADH + H+ + D-Glyceraldehyde in the cytosol. Glycerol:NAD+ oxidoreductase (EC 1.1.1.-, 1.1.1.1, 1.1.1.21), encoded by 767456_._3_._peg_._466.

Ascorbate and aldarate metabolism
- Phosphate + H+ + GDP-L-galactose <-> GDP + L-Galactose 1-phosphate in the cytosol. rxn07493 (EC 2.7.7.-, 2.7.7.69), encoded by 767456_._3_._peg_._1041.

Glycosphingolipid biosynthesis - ganglio series
- CMP-N-acetylneuraminate + GM3 <-> CMP + H+ + GD3 in the cytosol. CMP-N-acetylneuraminate:alpha-N-acetylneuraminyl-2,3-beta-D-galactoside alpha-2,8-N-acetylneuraminyltransferase (EC 2.4.99.8), encoded by 767456_._3_._peg_._1391.
- H2O + GM1 <-> Galactose + GM2 in the cytosol. D-Galactosyl-N-acetyl-D-galactosaminyl-(N-acetylneuraminyl)-D- galactosyl-D-glucosylceramide galactohydrolase (EC 3.2.1.23), encoded by 767456_._3_._peg_._1543 or 767456_._3_._peg_._1544.

Benzoate degradation
- H+ + 4-Carboxymuconolactone -> CO2 + 3-oxoadipate-enol-lactone in the cytosol. 4-Carboxymuconolactone carboxy-lyase (EC 4.1.1.44), encoded by 767456_._3_._peg_._1713 or 767456_._3_._peg_._474 or 767456_._3_._peg_._475.
- H2O + NADP + CO2 + Quinol -> NADPH + O2 + 2 H+ + 4-Hydroxybenzoate in the cytosol. 4-hydroxybenzoate,NADPH:oxygen oxidoreductase (1-hydroxylating, decarboxylating) (EC 1.14.13.64), no gene assigned.

L-methionine salvage from L-homocysteine
- Homocysteine + S-Methyl-L-methionine <-> 2 L-Methionine + H+ in the cytosol. S-methylmethionine homocysteine transmethylase (EC 2.1.1.10), encoded by 767456_._3_._peg_._1134.

Zeatin biosynthesis
- ATP + DMAPP <-> PPi + H+ + Isopentenyl-ATP in the cytosol. 2-Isopentenyl-diphosphate:ATP delta2-isopentenyltransferase (EC 2.5.1.-, 2.5.1.112), encoded by 767456_._3_._peg_._1167.
- ADP + DMAPP <-> PPi + H+ + Isopentenyl-ADP in the cytosol. 2-Isopentenyl-diphosphate:ADP delta2-isopentenyltransferase (EC 2.5.1.-, 2.5.1.112), encoded by 767456_._3_._peg_._1167.

L-lysine biosynthesis V
- NADPH + H+ + N2-Acetyl-L-aminoadipyl-delta-phosphate -> NADP + Phosphate + N2-Acetyl-L-aminoadipate semialdehyde in the cytosol. rxn04658 (EC 1.2.1.-), encoded by 767456_._3_._peg_._897.

Drug metabolism - other enzymes
- PRPP + 5-FU <-> PPi + 5-Fluorouridine monophosphate in the cytosol. 5-fluorouridine monophosphate:diphosphate phospho-alpha-D-ribosyl-transferase (EC 2.4.2.10), encoded by 767456_._3_._peg_._1530.
- H2O + H+ + 5'-Deoxy-5-fluorocytidine <-> NH3 + Doxifluridine in the cytosol. 5'-deoxy-5-fluorocytidine aminohydrolase (EC 3.5.4.5), encoded by 767456_._3_._peg_._1394.

C5-Branched dibasic acid metabolism
- CO2 + 2-Oxobutyrate <-> H+ + Methyloxaloacetate in the cytosol. methyloxaloacetate carboxy-lyase (2-oxobutanoate-forming) (EC 4.1.1.3), encoded by 767456_._3_._peg_._1246.

sedoheptulose bisphosphate bypass
- ATP + Sedoheptulose7-phosphate <-> ADP + H+ + Sedoheptulose 1,7-bisphosphate in the cytosol. ATP:Sedoheptulose 7-phosphate 1-phosphotransferase (EC 2.7.1.11), encoded by 767456_._3_._peg_._1025 or (767456_._3_._peg_._2066 or 767456_._3_._peg_._2067).

pentose phosphate pathway (oxidative branch) I
- NADP + D-glucose-6-phosphate <-> NADPH + H+ + 6-phospho-D-glucono-1-5-lactone in the cytosol. D-glucose-6-phosphate:NADP+ 1-oxidoreductase (EC 1.1.1.363, 1.1.1.49), encoded by 767456_._3_._peg_._411.

2'-deoxymugineic acid phytosiderophore biosynthesis
- 3 S-Adenosyl-L-methionine <-> 4 H+ + 3 5-Methylthioadenosine + Nicotianamine in the cytosol. S-adenosyl-L-methionine:S-adenosyl-L-methionine 3-amino-3-carboxypropyltransferase (EC 2.5.1.43), encoded by 767456_._3_._peg_._1307.

superpathway of pentose and pentitol degradation
- D-Arabinonate <-> H2O + 2-Dehydro-3-deoxy-D-xylonate in the cytosol. D-Arabinonate hydro-lyase (EC 4.2.1.5), encoded by 767456_._3_._peg_._666 or 767456_._3_._peg_._667 or 767456_._3_._peg_._668.

enterobacterial common antigen biosynthesis
- UDP-N-acetylglucosamine + Undecaprenylphosphate -> UMP + Undecaprenyl diphospho N-acetyl-glucosamine in the cytosol. UDP-N-acetyl-D-glucosamine:undecaprenyl-phosphate N-acetyl-D-glucosamine phosphotransferase (EC 2.7.8.33), no gene assigned.

L-leucine degradation I
- NAD + CoA + 4MOP -> NADH + CO2 + Isovaleryl-CoA in the cytosol. 4-methyl-2-oxopentanoate:NAD+ oxidoreductase (CoA-mehtylpropanoylating) (EC 1.2.1.25), no gene assigned.

L-isoleucine degradation I
- NAD + CoA + 3MOP -> NADH + CO2 + 2-Methylbutyryl-CoA in the cytosol. (S)-3-methyl-2-oxopentanoate:NAD+ 2-oxidoreductase (CoA-methylbutanoylating) (EC 1.2.1.-, 1.2.1.25), no gene assigned.